One subsystem of 100 (emmaatlls/git_repository_emma), a genome-scale metabolic model of an organism or community that the file does not name: 14 reactions and 11 genes.
The model file names no subsystems; reactions are grouped by the subsystem or pathway that their identifiers have in BiGG, VMH, KEGG or MetaCyc, so a group may be only a fragment of its pathway.

- Agmatine + H2O => N-Carbamoylputrescine + Ammonium in the cytosol. Agmatine deaminase (EC 3.5.3.12), encoded by DNMBOK_02437.
- N-Carbamoylputrescine + 2 H2O + H+ => Bicarbonate + Ammonium + Putrescine in the cytosol. N-carbamoylputrescine amidohydrolase, encoded by DNMBOK_02434.
- Allantoin + H2O => Allantoate + H+ in the cytosol. Allantoinase (EC 3.5.2.5), encoded by DNMBOK_04165.
- Anthranilate + NADH + O2 + 2 H+ => Catechol + CO2 + NAD+ + Ammonia in the cytosol. ANDO1, encoded by DNMBOK_02180.
- Anthranilate + NADPH + O2 + 2 H+ => Catechol + CO2 + NADP+ + Ammonia in the cytosol. ANDO2, encoded by DNMBOK_02180.
- ATP + CO2 + Ammonium <=> ADP + Carbamoyl phosphate + 2 H+ in the cytosol. Carbamate kinase (EC 2.7.2.2), no gene assigned.
- L-Glutamate + H2O + NAD+ <=> 2-Oxoglutarate + 2 H+ + NADH + Ammonia in the cytosol. Glutamate dehydrogenase (NAD) (EC 1.4.1.2, 1.4.1.3, 1.4.1.4), encoded by DNMBOK_00220 or DNMBOK_03779.
- CO2 + 5,10-Methylenetetrahydrofolate + NADH + Ammonium => Glycine + NAD+ + 5,6,7,8-Tetrahydrofolate in the cytosol. Glycine cleavage system, cytosol (EC 1.4.4.2, 1.8.1.4, 2.1.2.10), encoded by DNMBOK_02230.
- CO2 + H2O <=> Carbonic acid in the cytosol. Carboxylic acid dissociation, encoded by DNMBOK_02199.
- NADH + 2 Nitric oxide + 2 O2 => H+ + NAD+ + 2 Nitrate in the cytosol. Nitric oxide dioxygenase (EC 1.14.12.17), encoded by DNMBOK_01654.
- 2 Reduced ferredoxin + 2 H+ + Nitrate => 2 Oxidized ferredoxin + H2O + Nitrite in the cytosol. Ferredoxin-nitrate reductase (EC 1.7.7.2), encoded by DNMBOK_04066.
- 5 H+ + 3 NADPH + Nitrite => 2 H2O + 3 NADP+ + Ammonium in the cytosol. Nitrite Reductase (NADPH) (EC 1.7.1.4), encoded by DNMBOK_04052.
- NADPH + 2 Nitric oxide + 2 O2 => H+ + NADP+ + 2 Nitrate in the cytosol. Nitric oxide dioxygenase (EC 1.14.12.17), encoded by DNMBOK_01654.
- H2O + 2 H+ + (-)-Ureidoglycolate => CO2 + Glyoxylate + 2 Ammonium in the cytosol. Ureidoglycolate hydrolase (EC 3.5.1.116, 3.5.3.19), no gene assigned.

Genes: DNMBOK_02437, DNMBOK_04165, DNMBOK_02180, DNMBOK_02434, DNMBOK_00220, DNMBOK_03779, DNMBOK_02230, DNMBOK_02199, DNMBOK_04066, DNMBOK_01654, DNMBOK_04052

Subsystem: Nitrogen metabolism